Cardiolipin Biosynthesis CL(a-13:0/i-18:0/i-15:0/i-20:0)[rac] (SMP0460598)

Organism: Homo sapiens
Category: Metabolite Pathway / Metabolic

Description:
Cardiolipin (CL) is an important component of the inner mitochondrial membrane where it constitutes about 20% of the total lipid composition. It is essential for the optimal function of numerous enzymes that are involved in mitochondrial energy metabolism (Wikipedia). Cardiolipin biosynthesis occurs mainly in the mitochondria, but there also exists an alternative synthesis route for CDP-diacylglycerol that takes place in the endoplasmic reticulum. This second route may supplement this pathway. All membrane-localized enzymes are coloured dark green in the image. First, dihydroxyacetone phosphate (or glycerone phosphate) from glycolysis is used by the cytosolic enzyme glycerol-3-phosphate dehydrogenase [NAD(+)] to synthesize sn-glycerol 3-phosphate. Second, the mitochondrial outer membrane enzyme glycerol-3-phosphate acyltransferase esterifies an acyl-group to the sn-1 position of sn-glycerol 3-phosphate to form 1-acyl-sn-glycerol 3-phosphate (lysophosphatidic acid or LPA). Third, the enzyme 1-acyl-sn-glycerol-3-phosphate acyltransferase converts LPA into phosphatidic acid (PA or 1,2-diacyl-sn-glycerol 3-phosphate) by esterifying an acyl-group to the sn-2 position of the glycerol backbone. PA is then transferred to the inner mitochondrial membrane to continue cardiolipin synthesis. Fourth, magnesium-dependent phosphatidate cytidylyltransferase catalyzes the conversion of PA into CDP-diacylglycerol. Fifth, CDP-diacylglycerol--glycerol-3-phosphate 3-phosphatidyltransferase synthesizes phosphatidylglycerophosphate (PGP). Sixth, phosphatidylglycerophosphatase and protein-tyrosine phosphatase dephosphorylates PGP to form phosphatidylglycerol (PG). Last, cardiolipin synthase catalyzes the synthesis of cardiolipin by transferring a phosphatidyl group from a second CDP-diacylglycerol to PG. It requires a divalent metal cation cofactor.

Reactions among these elements:
1. Dihydroxyacetone phosphate + NADH => Glycerol 3-phosphate + NAD; catalyst: Glycerol-3-phosphate dehydrogenase [NAD(+)], cytoplasmic (GPD1)
2. Anteisotridecanoyl-CoA + Glycerol 3-phosphate => Coenzyme A + LysoPA(a-13:0/0:0); catalyst: Glycerol-3-phosphate acyltransferase (GPAM)
3. LysoPA(a-13:0/0:0) + Isooctadecanoyl-CoA => PA(a-13:0/i-18:0) + Coenzyme A; catalyst: 1-Acyl-sn-glycerol-3-phosphate acyltransferase epsilon (AGPAT5)
4. Cytidine triphosphate + PA(a-13:0/i-18:0) => Pyrophosphate + CDP-DG(a-13:0/i-18:0); catalyst: Phosphatidate cytidylyltransferase 2 (CDS2)
5. CDP-DG(a-13:0/i-18:0) + Glycerol 3-phosphate => PGP(a-13:0/i-18:0) + Cytidine monophosphate; catalyst: CDP-diacylglycerol--glycerol-3-phosphate 3-phosphatidyltransferase, mitochondrial (PGS1)

Proteins:
Glycerol-3-phosphate dehydrogenase [NAD(+)], cytoplasmic (GPD1, P21695); 1-Acyl-sn-glycerol-3-phosphate acyltransferase epsilon (AGPAT5, Q9NUQ2); Phosphatidate cytidylyltransferase 2 (CDS2, O95674); CDP-diacylglycerol--glycerol-3-phosphate 3-phosphatidyltransferase, mitochondrial (PGS1, Q32NB8); Phosphatidylglycerophosphatase and protein-tyrosine phosphatase 1 (PTPMT1, Q8WUK0); Cardiolipin synthase (CRLS1, Q9UJA2); Glycerol-3-phosphate acyltransferase

Genes in the diagram:
GPAM

Metabolites:
Anteisotridecanoyl-CoA; CDP-DG(a-13:0/i-18:0); CDP-DG(i-15:0/i-20:0); Coenzyme A; Cytidine monophosphate; Cytidine triphosphate; Dihydroxyacetone phosphate; Glycerol 3-phosphate; Hydrogen Ion; Isooctadecanoyl-CoA; LysoPA(a-13:0/0:0); NAD; NADH; PA(a-13:0/i-18:0); PG(16:0/16:0); PGP(a-13:0/i-18:0); Phosphate; Pyrophosphate; Water

References:
PMID 16678169, PMID 21173190, PMID 22409430, PMID 16460752, PMID 24549054, PMID 7772607, PMID 14702039, PMID 17974005